Two-component system - Mesomycoplasma hyorhinis SK76
KEGG pathway mhs02020
Organism: Mesomycoplasma hyorhinis SK76 (Prokaryotes > Bacteria > Mycoplasmatota > Mesomycoplasma)
Projected from a reference pathway through KEGG orthologs, so not all of it need apply to this organism.
Class: Environmental Information Processing > Signal transduction

Two-component signal transduction systems enable bacteria to sense, respond, and adapt to changes in their environment or in their intracellular state. Each two-component system consists of a sensor protein-histidine kinase (HK) and a response regulator (RR). In the prototypical two-component pathway, the sensor HK phosphorylates its own conserved His residue in response to a signal(s) in the environment. Subsequently, the phosphoryl group of HK is transferred onto a specific Asp residue on the RR. The activated RR can then effect changes in cellular physiology, often by regulating gene expression. Two-component pathways thus often enable cells to sense and respond to stimuli by inducing changes in transcription.

## Genes
dnaA (MOS_001): chromosomal replication initiator protein [K02313]
